Arabidopsis (sysbiolux/ISB705MetabolicNetworkModeling): alpha-Linolenic acid metabolism
Organism: Arabidopsis thaliana
19 reactions and 20 genes.
The model file names no subsystems; reactions are grouped by the subsystem or pathway that their identifiers have in BiGG, VMH, KEGG or MetaCyc, so a group may be only a fragment of its pathway.

reaction | equation | compartment | EC | gene rule | PMID
LOX3 (Lipoxygenase 3); iron ion binding / lipoxygenase/ metal ion binding / oxidoreductase, acting on single donors with incorporation of molecular oxygen, incorporation of two atoms of oxygen | (9Z,12Z,15Z)-Octadecatrienoic acid + Oxygen_x → 9(S)-HPOT | several | - | LOX3 [AT1G17420] or LOX1 [AT1G55020] or LOX6 [AT1G67560] or LOX4 [AT1G72520] or LOX5 [AT3G22400] or LOX2 [AT3G45140] | -
AOS (ALLENE OXIDE SYNTHASE); hydro-lyase/ oxygen binding | 9(S)-HPOT → 9,10-EOT + H2O_x | several | - | AOS [AT5G42650] | -
MFP2 (MULTIFUNCTIONAL PROTEIN); enoyl-CoA hydratase | H2O_x + trans-2-Enoyl-OPC8-CoA → 3-Hydroxy-OPC8-CoA | several | - | MFP2 [AT3G06860] or AIM1 [AT4G29010] | -
MFP2 (MULTIFUNCTIONAL PROTEIN); enoyl-CoA hydratase | 3-Hydroxy-OPC8-CoA + NAD+_x → 3-Oxo-OPC8-CoA + H+_x + NADH_x | several | - | MFP2 [AT3G06860] or AIM1 [AT4G29010] | -
acetyl-CoA C-acyltransferase, putative / 3-ketoacyl-CoA thiolase, putative | 3-Oxo-OPC8-CoA + CoA_x → Acetyl-CoA + OPC6-CoA | several | - | PKT4 [AT1G04710] or PKT3 [AT2G33150] or KAT5 [AT5G48880] | -
ACX3 (ACYL-COA OXIDASE 3); acyl-CoA oxidase | FAD + OPC6-CoA → FADH2 + trans-2-Enoyl-OPC6-CoA | several | - | ACX3 [AT1G06290] or ACX6 [AT1G06310] or ACX5 [AT2G35690] or ACX4 [AT3G51840] or ACX1 [AT4G16760] or ACX2 [AT5G65110] | -
MFP2 (MULTIFUNCTIONAL PROTEIN); enoyl-CoA hydratase | H2O_x + trans-2-Enoyl-OPC6-CoA → 3-Hydroxy-OPC6-CoA | several | - | MFP2 [AT3G06860] or AIM1 [AT4G29010] | -
MFP2 (MULTIFUNCTIONAL PROTEIN); enoyl-CoA hydratase | 3-Hydroxy-OPC6-CoA + NAD+_x → 3-Oxo-OPC6-CoA + H+_x + NADH_x | several | - | MFP2 [AT3G06860] or AIM1 [AT4G29010] | -
acetyl-CoA C-acyltransferase, putative / 3-ketoacyl-CoA thiolase, putative | 3-Oxo-OPC6-CoA + CoA_x → Acetyl-CoA + OPC4-CoA | several | - | PKT4 [AT1G04710] or PKT3 [AT2G33150] or KAT5 [AT5G48880] | -
ACX3 (ACYL-COA OXIDASE 3); acyl-CoA oxidase | FAD + OPC4-CoA → FADH2 + trans-2-Enoyl-OPC4-CoA | several | - | ACX3 [AT1G06290] or ACX6 [AT1G06310] or ACX5 [AT2G35690] or ACX4 [AT3G51840] or ACX1 [AT4G16760] or ACX2 [AT5G65110] | -
MFP2 (MULTIFUNCTIONAL PROTEIN); enoyl-CoA hydratase | H2O_x + trans-2-Enoyl-OPC4-CoA → 3-Hydroxy-OPC4-CoA | several | - | MFP2 [AT3G06860] or AIM1 [AT4G29010] | -
MFP2 (MULTIFUNCTIONAL PROTEIN); enoyl-CoA hydratase | 3-Hydroxy-OPC4-CoA + NAD+_x → 3-Oxo-OPC4-CoA + H+_x + NADH_x | several | - | MFP2 [AT3G06860] or AIM1 [AT4G29010] | -
acetyl-CoA C-acyltransferase, putative / 3-ketoacyl-CoA thiolase, putative | 3-Oxo-OPC4-CoA + CoA_x → (+)-7-Isojasmonic acid CoA + Acetyl-CoA | several | - | PKT4 [AT1G04710] or PKT3 [AT2G33150] or KAT5 [AT5G48880] | -
HPL1 (HYDROPEROXIDE LYASE 1); heme binding / iron ion binding / monooxygenase | 9(S)-HPOT → 3,6-Nonadienal + 9-Oxononanoic acid | several | - | HPL1 [AT4G15440] | -
LOX3 (Lipoxygenase 3); iron ion binding / lipoxygenase/ metal ion binding / oxidoreductase, acting on single donors with incorporation of molecular oxygen, incorporation of two atoms of oxygen | (9Z,12Z,15Z)-Octadecatrienoic acid + Oxygen_x → 13(S)-HPOT | several | - | LOX3 [AT1G17420] or LOX1 [AT1G55020] or LOX6 [AT1G67560] or LOX4 [AT1G72520] or LOX5 [AT3G22400] or LOX2 [AT3G45140] | -
AOS (ALLENE OXIDE SYNTHASE); hydro-lyase/ oxygen binding | 13(S)-HPOT → (9Z,15Z)-(13S)-12,13-Epoxyoctadeca-9,11,15-trienoic acid + H2O_x | several | - | AOS [AT5G42650] | -
HPL1 (HYDROPEROXIDE LYASE 1); heme binding / iron ion binding / monooxygenase | 13(S)-HPOT → 12-Oxo-9(Z)-dodecenoic acid + 3-Hexenal | several | - | HPL1 [AT4G15440] | -
OPCL1 (OPC-8:0 COA LIGASE1); 4-coumarate-CoA ligase | 8-[(1R,2R)-3-Oxo-2-{(Z)-pent-2-enyl}cyclopentyl]octanoate + ATP_x + CoA_x → AMP_x + OPC8-CoA + Pyrophosphate_x | several | - | OPCL1 [AT1G20510] | -
ACX3 (ACYL-COA OXIDASE 3); acyl-CoA oxidase | FAD + OPC8-CoA → FADH2 + trans-2-Enoyl-OPC8-CoA | several | - | ACX3 [AT1G06290] or ACX6 [AT1G06310] or ACX5 [AT2G35690] or ACX4 [AT3G51840] or ACX1 [AT4G16760] or ACX2 [AT5G65110] | -

Genes: AOS, LOX3, LOX1, LOX6, LOX4, LOX5, LOX2, HPL1, OPCL1, ACX3, ACX6, ACX5, ACX4, ACX1, ACX2, MFP2, AIM1, PKT4, PKT3, KAT5